One subsystem of SRR9205796.asm1 (Gibbons-Lab/2021_microbiome_course_data), a genome-scale metabolic model of an organism or community that the file does not name: 7 reactions and 2 genes.
The model file names no subsystems; reactions are grouped by the subsystem or pathway that their identifiers have in BiGG, VMH, KEGG or MetaCyc, so a group may be only a fragment of its pathway.

- 4 Oxopentanoate + ATP + CoA -> 4 Oxopentanoyl CoA + AMP + Diphosphate in the cytosol. Levulinate CoA ligase, encoded by k141_122_23.
- 4 Oxopentanoyl CoA + H+ + NADH -> 4 Hydroxypentanoyl CoA + NAD+ in the cytosol. 4 Oxopentanoyl CoA 4 dehydrogenase (NAD), encoded by k141_11_77.
- 4 Hydroxypentanoyl CoA + ATP -> 4 Phosphooxypentanoyl CoA + ADP + H+ in the cytosol. 4 Hydroxypentanoyl CoA kinase, no gene assigned.
- 4 Phosphooxypentanoyl CoA -> 3 Pentenoyl CoA + Phosphate in the cytosol. 4 (Phosphooxy pentanoyl CoA mutase, no gene assigned.
- 3 Pentenoyl CoA <-> 2 Pentenoyl CoA in the cytosol. 4 (Phosphooxy pentanoyl CoA mutase, no gene assigned.
- 2 Pentenoyl CoA + H2O -> 3-Hydroxypentoyl-CoA in the cytosol. 4 (Phosphooxy pentanoyl CoA mutase, no gene assigned.
- 4 Oxopentanoyl CoA + H+ + NADPH -> 4 Hydroxypentanoyl CoA + NADP+ in the cytosol. 4 Oxopentanoyl CoA 4 dehydrogenase (NADP), encoded by k141_11_77.

Genes: k141_11_77, k141_122_23

Subsystem: Alternate Carbon, Levulinate Metabolism